One subsystem of 40041.89 (emmamglass/PATHGENN), a genome-scale metabolic model of Streptococcus equi subsp. zooepidemicus: 12 reactions and 19 genes.
The model file names no subsystems; reactions are grouped by the subsystem or pathway that their identifiers have in BiGG, VMH, KEGG or MetaCyc, so a group may be only a fragment of its pathway.
Identifiers like rbar:AWN76_000305 are KEGG genes, often of other species, which seem to stand in for this genome's matching genes.

reaction | equation | compartment | EC | gene rule | PMID
chitobiose N-acetylglucosaminohydrolase | Chitobiose + H2O <=> 2 N-Acetyl-beta-D-glucosamine | cytosol | 3.2.1.52 | rbar:AWN76_000305 or smb:smi_1537 or sezo:SeseC_00848 or abra:BN85314460 or fbe:FF125_09250 | -
N-Acetylneuraminate pyruvate-lyase (N-acetyl-D-mannosamine-forming) | 5-acetamido-3,5-dideoxy-D-glycero-beta-D-galacto-non-2-ulopyranosonate <=> N-Acetyl-D-mannosamine + Pyruvate | cytosol | 4.1.3.3 | seq:SZO_17060 | -
N-Acetyl-D-glucosamine 6-phosphate 2-epimerase | N-Acetyl-D-glucosamine 6-phosphate <=> N-Acetylmannosamine 6-phosphate | cytosol | 5.1.3.9 | seq:SZO_17120 or sezo:SeseC_00291 | -
UDP-N-acetylmuramate:NADP+ oxidoreductase | UDP-MurNAc + NADP <=> NADPH + H+ + UDP-N-acetylglucosamine enolpyruvate | cytosol | 1.1.1.158, 1.3.1.98 | seu:SEQ_1128 | -
UDP-N-acetylmuramate:NADP+ oxidoreductase | UDP-MurNAc + NAD <=> NADH + H+ + UDP-N-acetylglucosamine enolpyruvate | cytosol | 1.1.1.158, 1.3.1.98 | seu:SEQ_1128 | -
N-Acetyl-D-glucosamine-6-phosphate amidohydrolase | H2O + N-Acetyl-D-glucosamine 6-phosphate <=> Acetate + D-Glucosamine phosphate | cytosol | 3.5.1.25 | sez:Sez_0477 | -
Phosphoglucosamine Mutase | D-Glucosamine phosphate <=> D-Glucosamine1-phosphate | cytosol | 5.4.2.10 | sez:Sez_1211 | -
Glucosamine-1-Phosphate N-Acetyltransferase | D-Glucosamine1-phosphate + Acetyl-CoA => CoA + H+ + N-Acetyl-D-glucosamine1-phosphate | cytosol | 2.3.1.157 | sezo:SeseC_00234 or sez:Sez_1474 | -
Udp-N-Acetylglucosamine Diphosphorylase | N-Acetyl-D-glucosamine1-phosphate + UTP <=> PPi + UDP-N-acetylglucosamine | cytosol | 2.7.7.23 | sezo:SeseC_00234 or sez:Sez_1474 | -
Phosphoenolpyruvate:Udp-N-Acetyl-D-Glucosamine 1-Carboxyvinyl-Transferase | UDP-N-acetylglucosamine + Phosphoenolpyruvate => UDP-N-acetylglucosamine enolpyruvate + Phosphate | cytosol | 2.5.1.7 | orn:DV701_03615 or seq:SZO_11600 or dco:SAMEA4475696_1608 or sezo:SeseC_00830 | -
D-Glucosamine-6-Phosphate Aminohydrolase (Ketol Isomerizing) | H2O + D-Glucosamine phosphate <=> NH3 + 6-O-phosphonato-beta-D-fructofuranose | cytosol | 3.5.99.6 | sez:Sez_0658 | -
Protein-N(pai)-phosphohistidine:sugar N(pai)-phosphotransferase | N-Acetylmuramate + Protein N-pros-phosphohistidine <=> 2-acetamido-3-O-[(1R)-1-carboxylatoethyl]-2-deoxy-6-O-phosphonato-beta-D-glucopyranose + Protein histidine | cytosol | 2.7.1.69 | sez:Sez_0243 | -

Subsystem: Amino sugar and nucleotide sugar metabolism